One subsystem of GCA_003479805.1 (dienerlab/2026_strain_course), a genome-scale metabolic model of an organism or community that the file does not name: 19 reactions and 1 gene.

reaction | equation | compartment | EC | gene rule | PMID
Ethanol:NAD+ oxidoreductase | NAD + Ethanol ⇌ H+ + NADH + Acetaldehyde | cytosol | 1.1.1.1 | QUHV01000007_1_54 | -
Glycerol:NAD+ oxidoreductase | NAD + Glycerol ⇌ H+ + NADH + D-Glyceraldehyde | cytosol | 1.1.1.1 | QUHV01000007_1_54 | -
Retinol:NAD+ oxidoreductase | NAD + Retinol ⇌ H+ + NADH + Retinal | cytosol | 1.1.1.1 | QUHV01000007_1_54 | -
(R)-Mevalonate:NAD+ oxidoreductase | NADH + Mevaldate → NAD + Mevalonic acid | cytosol | 1.1.1.1 | QUHV01000007_1_54 | -
Propane-1,3-diol:NAD+ 1-oxidoreductase | H+ + NADH + Propanal ⇌ NAD + Optal | cytosol | 1.1.1.1 | QUHV01000007_1_54 | -
Phenylethylalcohol:NAD+ oxidoreductase | NAD + 2-phenylethanol ⇌ H+ + NADH + alpha-Tolualdehyde | cytosol | 1.1.1.1 | QUHV01000007_1_54 | -
4-Hydroxyphenylethanol:NAD+ oxidoreductase | NAD + Tyrosol ⇌ H+ + NADH + 4-Hydroxyphenylacetaldehyde | cytosol | 1.1.1.1 | QUHV01000007_1_54 | -
rxn03282 | NAD + 5beta-Cholestane-3alpha,7alpha,26-triol ⇌ H+ + NADH + 3alpha,7alpha-Dihydroxy-5beta-cholestan-26-al | cytosol | 1.1.1.1 | QUHV01000007_1_54 | -
3,4-Dihydroxyphenylethyleneglycol:NAD+ oxidoreductase | NAD + 3,4-Dihydroxyphenylethyleneglycol ⇌ H+ + NADH + 3,4-Dihydroxymandelaldehyde | cytosol | 1.1.1.1 | QUHV01000007_1_54 | -
3-Methylbutanol:NAD(P) oxidoreductase | NAD + Isoamyl alcohol ⇌ H+ + NADH + 3-Methylbutanal | cytosol | 1.1.1.1 | QUHV01000007_1_54 | -
1-hydroxymethylnaphthalene:NAD+ oxidoreductase | NAD + 1-Naphthalenemethanol ⇌ H+ + NADH + 1-Naphthaldehyde | cytosol | 1.1.1.1 | QUHV01000007_1_54 | -
(2-naphthyl)methanol:NAD+ oxidoreductase | NAD + (2-Naphthyl)methanol ⇌ H+ + NADH + 2-Naphthaldehyde | cytosol | 1.1.1.1 | QUHV01000007_1_54 | -
Trichloroethanol:NAD+ oxidoreductase | H+ + NADH + Chloral hydrate → H2O + NAD + Trichloroethanol | cytosol | 1.1.1.1 | QUHV01000007_1_54 | -
alcophosphamide:NAD+ oxidoreductase | H+ + NADH + Aldophosphamide ⇌ NAD + Alcophosphamide | cytosol | 1.1.1.1 | QUHV01000007_1_54 | -
2-phenyl-1,3-propanediol monocarbamate:NAD+ oxidoreductase | NAD + 2-Phenyl-1,3-propanediol monocarbamate ⇌ H+ + NADH + 3-Carbamoyl-2-phenylpropionaldehyde | cytosol | 1.1.1.1 | QUHV01000007_1_54 | -
4-hydroxy-5-phenyltetrahydro-1,3-oxazin-2-one:NAD+ oxidoreductase | NAD + 4-Hydroxy-5-phenyltetrahydro-1,3-oxazin-2-one ⇌ H+ + NADH + 5-Phenyl-1,3-oxazinane-2,4-dione | cytosol | 1.1.1.1 | QUHV01000007_1_54 | -
aldehyde dehydrogenase (isobutyl alcohol, NAD) | H+ + NADH + 2-methylpropanal → NAD + Isobutyl alcohol | cytosol | 1.1.1.1 | QUHV01000007_1_54 | -
trans-3-Chloro-2-propene-1-ol:NAD+ oxidoreductase | NAD + trans-3-Chloro-2-propene-1-ol ⇌ H+ + NADH + 3-Chloroallyl aldehyde | cytosol | 1.1.1.1 | QUHV01000007_1_54 | -
cis-3-Chloro-2-propene-1-ol:NAD+ oxidoreductase | NAD + cis-3-Chloro-2-propene-1-ol ⇌ H+ + NADH + cis-3-Chloroallyl aldehyde | cytosol | 1.1.1.1 | QUHV01000007_1_54 | -

Subsystem: pyruvate fermentation to isobutanol (engineered)